Cardiolipin Biosynthesis CL(i-12:0/a-17:0/i-19:0/i-17:0)[rac] (SMP0420295)

Organism: Mus musculus
Category: Metabolite Pathway / Metabolic

Description
Cardiolipin (CL) is an important component of the inner mitochondrial membrane where it constitutes about 20% of the total lipid composition. It is essential for the optimal function of numerous enzymes that are involved in mitochondrial energy metabolism (Wikipedia). Cardiolipin biosynthesis occurs mainly in the mitochondria, but there also exists an alternative synthesis route for CDP-diacylglycerol that takes place in the endoplasmic reticulum. This second route may supplement this pathway. All membrane-localized enzymes are coloured dark green in the image. First, dihydroxyacetone phosphate (or glycerone phosphate) from glycolysis is used by the cytosolic enzyme glycerol-3-phosphate dehydrogenase [NAD(+)] to synthesize sn-glycerol 3-phosphate. Second, the mitochondrial outer membrane enzyme glycerol-3-phosphate acyltransferase esterifies an acyl-group to the sn-1 position of sn-glycerol 3-phosphate to form 1-acyl-sn-glycerol 3-phosphate (lysophosphatidic acid or LPA). Third, the enzyme 1-acyl-sn-glycerol-3-phosphate acyltransferase converts LPA into phosphatidic acid (PA or 1,2-diacyl-sn-glycerol 3-phosphate) by esterifying an acyl-group to the sn-2 position of the glycerol backbone. PA is then transferred to the inner mitochondrial membrane to continue cardiolipin synthesis. Fourth, magnesium-dependent phosphatidate cytidylyltransferase catalyzes the conversion of PA into CDP-diacylglycerol. Fifth, CDP-diacylglycerol--glycerol-3-phosphate 3-phosphatidyltransferase synthesizes phosphatidylglycerophosphate (PGP). Sixth, phosphatidylglycerophosphatase and protein-tyrosine phosphatase dephosphorylates PGP to form phosphatidylglycerol (PG). Last, cardiolipin synthase catalyzes the synthesis of cardiolipin by transferring a phosphatidyl group from a second CDP-diacylglycerol to PG. It requires a divalent metal cation cofactor.

Reactions among these elements
1. Dihydroxyacetone phosphate + NADH => Glycerol 3-phosphate + NAD; enzyme: Glycerol-3-phosphate dehydrogenase [NAD(+)], cytoplasmic (Gpd1)
2. Isododecanoyl-CoA + Glycerol 3-phosphate => Coenzyme A + LysoPA(i-12:0/0:0); enzyme: Glycerol-3-phosphate acyltransferase
3. LysoPA(i-12:0/0:0) + Anteisoheptadecanoyl-CoA => PA(i-12:0/a-17:0) + Coenzyme A; enzyme: 1-Acyl-sn-glycerol-3-phosphate acyltransferase epsilon
4. Cytidine triphosphate + PA(i-12:0/a-17:0) => Pyrophosphate + CDP-DG(i-12:0/a-17:0); enzyme: Phosphatidate cytidylyltransferase 2
5. CDP-DG(i-12:0/a-17:0) + Glycerol 3-phosphate => PGP(i-12:0/a-17:0) + Cytidine monophosphate; enzyme: CDP-diacylglycerol--glycerol-3-phosphate 3-phosphatidyltransferase, mitochondrial

Proteins
Glycerol-3-phosphate dehydrogenase [NAD(+)], cytoplasmic (Gpd1, P13707); Glycerol-3-phosphate dehydrogenase [NAD(+)], cytoplasmic (Gpd1, Q5DTS5); 1-Acyl-sn-glycerol-3-phosphate acyltransferase epsilon (Agpat5, Q9D1E8); 1-acyl-sn-glycerol-3-phosphate acyltransferase epsilon (Agpat5, Q8CGN6); Phosphatidate cytidylyltransferase 2 (Cds2, Q99L43); Phosphatidate cytidylyltransferase 2 (Cds2, Q6NSU1); CDP-diacylglycerol--glycerol-3-phosphate 3-phosphatidyltransferase, mitochondrial (Pgs1, Q8BHF7); CDP-diacylglycerol--glycerol-3-phosphate 3-phosphatidyltransferase, mitochondrial (Pgs1, Q8R4R7); Phosphatidylglycerophosphatase and protein-tyrosine phosphatase 1 (Ptpmt1, Q66GT5); Phosphatidylglycerophosphatase and protein-tyrosine phosphatase 1 (Ptpmt1, Q9D622); Glycerol-3-phosphate acyltransferase; Cardiolipin synthase

Genes in the diagram
Gpam, Crls1

Metabolites
Anteisoheptadecanoyl-CoA; CDP-DG(i-12:0/a-17:0); CDP-DG(i-19:0/i-17:0); Coenzyme A; Cytidine monophosphate; Cytidine triphosphate; Dihydroxyacetone phosphate; Glycerol 3-phosphate; Hydrogen Ion; Isododecanoyl-CoA; LysoPA(i-12:0/0:0); NAD; NADH; PA(i-12:0/a-17:0); PG(16:0/16:0); PGP(i-12:0/a-17:0); Phosphate; Pyrophosphate; Water

References
PMID 3027100, PMID 3755721, PMID 3015943, PMID 1721057, PMID 16682971, PMID 16141072